Pathway: Methane metabolism - Zymomonas mobilis subsp. mobilis ATCC 10988
KEGG pathway zmm00680
Organism: Zymomonas mobilis subsp. mobilis ATCC 10988 (Prokaryotes > Bacteria > Alphaproteobacteria > Zymomonas)
Genes are placed on KEGG's reference pathway by orthology. The organism may not use every step.
Class: Metabolism > Energy metabolism

Methane is metabolized principally by methanotrophs and methanogens in the global carbon cycle. Methanotrophs consume methane as the only source of carbon, while methanogens produce methane as a metabolic byproduct. Methylotrophs, which are microorganisms that can obtain energy for growth by oxidizing one-carbon compounds, such as methanol and methane, are situated between methanotrophs and methanogens. Methanogens can obtain energy for growth by converting a limited number of substrates to methane under anaerobic conditions. Three types of methanogenic pathways are known: CO2 to methane, methanol to methane, and acetate to methane. Methanogens use 2-mercaptoethanesulfonate (CoM; coenzyme M) as the terminal methyl carrier in methanogenesis and have four enzymes for CoM biosynthesis. Coenzyme B-Coenzyme M heterodisulfide reductase (Hdr), requiring for the final reaction steps of methanogenic pathway, is divided into two types: cytoplasmic HdrABC in most methanogens and membrane-bound HdrED in Methanosarcina species. In methanotrophs and methyltrophs methane is oxidized to form formaldehyde, which is at the diverging point for further oxidation to CO2 for energy source and assimilation for biosynthesis. There are three pathways that convert formaldehyde to C2 or C3 compounds: serine pathway, ribulose monophosphate pathway, and xylulose monophosphate pathway. The first two pathways are found in prokaryotes and the third is found in yeast. As a special case of methylotrophs, various amines can be used as carbon sources in trimethylamine metabolism.

Serine biosynthesis, glycerate-3P => serine (module M00020, complete in this genome)
1. 3-Phospho-D-glycerate => 3-Phosphonooxypyruvate. 3-Phospho-D-glycerate + NAD+ <=> 3-Phosphonooxypyruvate + NADH + H+ (R01513, EC 1.1.1.95). Catalysed by D-3-phosphoglycerate dehydrogenase / 2-oxoglutarate reductase: Zmob_1455.
2. 3-Phosphonooxypyruvate => O-Phospho-L-serine. O-Phospho-L-serine + 2-Oxoglutarate <=> 3-Phosphonooxypyruvate + L-Glutamate (R04173, EC 2.6.1.52). Catalysed by phosphoserine aminotransferase: Zmob_1456.
3. O-Phospho-L-serine => L-Serine. O-Phospho-L-serine + H2O <=> L-Serine + Orthophosphate (R00582, EC 3.1.3.3). Catalysed by phosphoserine phosphatase: Zmob_0190.

Further reactions
  Glycine => L-Serine. 5,10-Methylenetetrahydrofolate + Glycine + H2O <=> Tetrahydrofolate + L-Serine (R00945, EC 2.1.2.1). Catalysed by glycine hydroxymethyltransferase: Zmob_0130.
  2-Phospho-D-glycerate <=> Phosphoenolpyruvate. 2-Phospho-D-glycerate <=> Phosphoenolpyruvate + H2O (R00658, EC 4.2.1.11). Catalysed by enolase 1/2/3: Zmob_1530.
  Phosphoenolpyruvate => Oxaloacetate. Orthophosphate + Oxaloacetate <=> H2O + Phosphoenolpyruvate + CO2 (R00345, EC 4.1.1.31). Catalysed by phosphoenolpyruvate carboxylase: Zmob_1625.
  Glycerone phosphate <=> D-Fructose 1,6-bisphosphate. D-Fructose 1,6-bisphosphate <=> Glycerone phosphate + D-Glyceraldehyde 3-phosphate (R01068, EC 4.1.2.13). Catalysed by fructose-bisphosphate aldolase, class I: Zmob_0659.
  D-Fructose 1,6-bisphosphate => D-Fructose 6-phosphate. D-Fructose 1,6-bisphosphate + H2O <=> D-Fructose 6-phosphate + Orthophosphate (R00762, EC 3.1.3.11). Catalysed by fructose-1,6-bisphosphatase II / sedoheptulose-1,7-bisphosphatase: Zmob_1009.
  L-Serine => 5,10-Methylenetetrahydromethanopterin. L-Serine + 5,6,7,8-Tetrahydromethanopterin <=> 5,10-Methylenetetrahydromethanopterin + Glycine + H2O (R09099, EC 2.1.2.1). Catalysed by glycine hydroxymethyltransferase: Zmob_0130.
  2-Phospho-D-glycerate <=> 3-Phospho-D-glycerate (R01518, EC 5.4.2.11). Catalysed by 2,3-bisphosphoglycerate-dependent phosphoglycerate mutase: Zmob_0097.
  S-(Hydroxymethyl)glutathione => S-Formylglutathione. S-(Hydroxymethyl)glutathione + NAD+ <=> S-Formylglutathione + NADH + H+ (R06983, EC 1.1.1.284). Catalysed by S-(hydroxymethyl)glutathione dehydrogenase / alcohol dehydrogenase: Zmob_1418.

Modules complete in this genome
  Serine biosynthesis, glycerate-3P => serine (M00020)
